Propanoate metabolism in Bacillus cereus BAG4O 1
Subsystem of AGORA2 Bacillus cereus BAG4O 1, a genome-scale metabolic model of Bacillus cereus BAG4O 1, version 2.01. It holds 16 reactions and 45 genes.

1. 2-Hydroxybutyrate:NAD+ Oxidoreductase, EC 1.1.1.27
   2-Hydroxybutyrate + NAD+ <-> 2-Oxobutanoate + H+ + NADH  (cytosol)
   Genes: WP_000715340.1 or IE7_RS23885 or IE7_RS08665 or WP_000820662.1 or IE7_RS24520 or WP_000715321.1

2. 2-Oxobutanoate formate lyase, EC 2.3.1.54
   2-Oxobutanoate + CoA -> Formate + Propanoyl-CoA  (cytosol)
   Genes: IE7_RS01940

3. 2-Methylcitrate Synthase, EC 2.3.3.5
   H2O + Oxaloacetate + Propanoyl-CoA -> 2-methylcitrate(3-) + CoA + H+  (cytosol)
   Genes: IE7_RS10450 or IE7_RS05130

4. 2-methylcitrate dehydratase, EC 4.2.1.79
   2-methylcitrate(3-) -> (Z)-but-2-ene-1,2,3-tricarboxylate + H2O  (cytosol)
   Genes: WP_000598123.1 or IE7_RS10455

5. 2-Methylisocitrate Dehydratase, EC 4.2.1.99
   (Z)-but-2-ene-1,2,3-tricarboxylate + H2O <-> (2S,3R)-3-hydroxybutane-1,2,3-tricarboxylate  (cytosol)
   Genes: IE7_RS17615

6. methylisocitrate lyase, EC 4.1.3.30
   (2S,3R)-3-hydroxybutane-1,2,3-tricarboxylate <-> Pyruvate + Succinate  (cytosol)
   Genes: IE7_RS10460 or WP_000312639.1

7. Malonyl CoA pyruvate carboxytransferase
   Malonyl-CoA + Pyruvate <-> Acetyl-CoA + Oxaloacetate  (cytosol)
   Genes: WP_000018849.1 or IE7_RS18940

8. S 2 Methyl 3 oxopropanoyl CoA pyruvate carboxyltransferase
   (S)-methylmalonyl-CoA(5-) + Pyruvate <-> Oxaloacetate + Propanoyl-CoA  (cytosol)
   Genes: WP_000018849.1 or IE7_RS18940

9. Propanoyl-CoA:acetyl-CoA C-acyltransferase
   choloyl-CoA(4-) + Propanoyl-CoA <-> 3alpha,7alpha,12alpha-trihydroxy-24-oxo-5beta-cholestan-26-oyl-CoA(4-) + CoA  (cytosol)
   Genes: WP_001084165.1

10. Phosphate acetyltransferase, EC 2.3.1.8
   phosphate + Propanoyl-CoA -> CoA + Propanoyl phosphate  (cytosol)
   Genes: IE7_RS26345 or WP_000067225.1

11. Propionate kinase, EC 2.7.2.1
   ADP + Propanoyl phosphate <-> ATP + Propionate  (cytosol)
   Genes: IE7_RS22655 or WP_000034575.1

12. Acetate Coenzyme A Ligase (ADP-Forming), EC 6.2.1.13
   ATP + CoA + Propionate -> ADP + phosphate + Propanoyl-CoA  (cytosol)
   Genes: unknown gene and IE7_RS22820

13. Acetoacetyl Coenzyme A:Acetate Coa-Transferase, EC 6.2.1.16
   Acetoacetate + ATP + CoA -> Acetoacetyl-CoA + AMP + Diphosphate  (cytosol)
   Genes: IE7_RS11840 and (WP_000980202.1 or WP_000414734.1 or IE7_RS27680 or WP_000281979.1 or IE7_RS22085 or IE7_RS05015 or IE7_RS12975 or WP_000473158.1 or IE7_RS03865 or IE7_RS27645 or IE7_RS27725 or IE7_RS27655 or IE7_RS17675 or IE7_RS16225 or WP_001055200.1)

14. ATP:branched-chain-fatty-acid 1-phosphotransferase
   ATP + H+ + Isobutyrate, 2-Methylpropanoate <-> 2-Methylpropanoyl phosphate + ADP  (cytosol)
   Genes: WP_000448033.1 or WP_000692451.1

15. 2-Hydroxybutane-1,2,4-tricarboxylate hydro-lyase
   Homocitrate <-> H2O + cis-Homoaconitate (iAF692)  (cytosol)
   Genes: WP_000877670.1

16. 3-Oxopropanoate:NADP+ oxidoreductase (decarboxylating, CoA-acetylating)
   CoA + 3-oxopropanoate + NADP+ <-> H+ + Malonyl-CoA + NADPH  (cytosol)
   Genes: WP_000726549.1 or IE7_RS18500 or IE7_RS11180 or WP_000414846.1